One subsystem of Model Exported from COBRA Toolbox (emilpaulitz/PCM), a genome-scale metabolic model of an organism or community that the file does not name: 14 reactions and 9 genes.

- Adenosine 5-triphosphate + Aspartate -> Adenosine 5-diphosphate + Aspartyl-4-phosphate in the chloroplast. ATP:L-aspartate 4-phosphotransferase (EC 2.7.2.4), encoded by ATws_4_1G38020.
- NADPH + H+, proton + Aspartyl-4-phosphate -> NADP+ + Orthophosphate + Aspartate 4-semialdehyde in the chloroplast. L-Aspartate-4-semialdehyde:NADP+ oxidoreductase (phosphorylating) (reversible) (EC 1.2.1.11), no gene assigned.
- Pyruvate + Aspartate 4-semialdehyde -> H2O, water + H+, proton + (2S,4S)-4-Hydroxy-2,3,4,5-tetrahydrodipicolinate in the chloroplast. Tetrahydrodipicolinate synthase (EC 4.3.3.7), encoded by ATws_4_2G43960.
- H2O, water + Glutamate + H+, proton + 2,3,4,5-Tetrahydrodipicolinate -> alpha-Ketoglutarate, 2-Oxoglutarate + Diaminopimelate in the chloroplast. DAP aminotransferase (EC 2.6.1.83), encoded by ATws_4_4G40950.
- alpha-Ketoglutarate, 2-Oxoglutarate + Diaminopimelate -> H2O, water + Glutamate + H+, proton + 2,3,4,5-Tetrahydrodipicolinate in the chloroplast. LL-2,6-diaminoheptanedioate:2-oxoglutarate aminotransferase (EC 2.6.1.83), encoded by ATws_4_4G40950.
- H2O, water + Glutamate + H+, proton + 2,3,4,5-Tetrahydrodipicolinate -> alpha-Ketoglutarate, 2-Oxoglutarate + Diaminopimelate in the chloroplast. LL-2,6-diaminoheptanedioate:2-oxoglutarate aminotransferase (reversible) (EC 2.6.1.83), encoded by ATws_4_4G40950.
- Diaminopimelate -> meso-Diaminopimelate in the chloroplast. LL-2,6-Diaminoheptanedioate 2-epimerase (EC 5.1.1.7), encoded by ATws_4_3G48870.
- H+, proton + meso-Diaminopimelate -> CO2, carbon dioxide + Lysine in the chloroplast. DAP decarboxylase (EC 4.1.1.20), encoded by ATws_4_3G23480.
- H+, proton + meso-Diaminopimelate -> CO2, carbon dioxide + Lysine in the chloroplast. DAP decarboxylase (EC 4.1.1.20), encoded by ATws_4_5G20020.
- meso-Diaminopimelate -> Diaminopimelate in the chloroplast. LL-2,6-Diaminoheptanedioate 2-epimerase (reversible) (EC 5.1.1.7), encoded by ATws_4_3G48870.
- NADP+ + Orthophosphate + Aspartate 4-semialdehyde -> NADPH + H+, proton + Aspartyl-4-phosphate in the chloroplast. L-Aspartate-4-semialdehyde:NADP+ oxidoreductase (phosphorylating) (EC 1.2.1.11), no gene assigned.
- Adenosine 5-triphosphate + Aspartate -> Adenosine 5-diphosphate + Aspartyl-4-phosphate in the chloroplast. ATP:L-aspartate 4-phosphotransferase (EC 2.7.2.4), encoded by ATws_4_3G11090.
- Adenosine 5-triphosphate + Aspartate -> Adenosine 5-diphosphate + Aspartyl-4-phosphate in the chloroplast. ATP:L-aspartate 4-phosphotransferase (EC 2.7.2.4), encoded by ATws_4_4G27160.
- Adenosine 5-triphosphate + Aspartate -> Adenosine 5-diphosphate + Aspartyl-4-phosphate in the chloroplast. ATP:L-aspartate 4-phosphotransferase (EC 2.7.2.4), encoded by ATws_4_5G21050.

Subsystem: MetaCyc:L-lysine biosynthesis VI